Metabolic pathways - Listeria monocytogenes R479a (serotype 1/2a) (part 4 of 6)
KEGG pathway lmr01100
Organism: Listeria monocytogenes R479a (serotype 1/2a) (Prokaryotes > Bacteria > Bacilli > Listeria)
Genes are placed on KEGG's reference pathway by orthology. The organism may not use every step.

## Galactose degradation, Leloir pathway, galactose => alpha-D-glucose-1P (module M00632, partly present)
4. UDP-alpha-D-galactose <=> UDP-glucose. UDP-glucose <=> UDP-alpha-D-galactose (R00291, EC 5.1.3.2). Catalysed by UDP-glucose 4-epimerase: galE (LMR479A_2602).

## Guanine ribonucleotide degradation, GMP => Urate (module M00959, partly present)
1. GMP <=> Guanosine. GMP + H2O <=> Guanosine + Orthophosphate (R01227, EC 3.1.3.5). Catalysed by 5'-nucleotidase: LMR479A_0138.
2. Guanosine <=> Guanine. Guanosine + Orthophosphate <=> Guanine + alpha-D-Ribose 1-phosphate (R02147, EC 2.4.2.1). Catalysed by purine-nucleoside phosphorylase: pupG (LMR479A_2063); purine-nucleoside phosphorylase: deoD (LMR479A_1966).
3. Guanine <=> Xanthine. Reaction R01676. No gene is listed for this step.
4. Xanthine <=> Urate. Reaction R02103 or R02107. No gene is listed for this step.

## GDP-Man biosynthesis, Fru-6P => GDP-Man (module M01000, partly present)
1. D-Fructose 6-phosphate <=> D-Mannose 6-phosphate. D-Mannose 6-phosphate <=> D-Fructose 6-phosphate (R00772, EC 5.3.1.8). Catalysed by mannose-6-phosphate isomerase: yvyI (LMR479A_2221).
2. D-Mannose 6-phosphate <=> D-Mannose 1-phosphate (R01818, EC 5.4.2.8). Catalysed by phosphomannomutase: pgcA (LMR479A_0884).
3. D-Mannose 1-phosphate <=> GDP-mannose. Reaction R00885. No gene is listed for this step.

## Further reactions
* 3-Oxohexanoyl-CoA <=> Butanoyl-CoA + Acetyl-CoA. Acetyl-CoA + Butanoyl-CoA <=> CoA + 3-Oxohexanoyl-CoA (R01177, EC 2.3.1.9). Catalysed by acetyl-CoA C-acetyltransferase: thlA.
* Propenoyl-CoA <=> Propanoyl-CoA. Propanoyl-CoA + NADP+ <=> Propenoyl-CoA + NADPH + H+ (R00919, EC 1.3.1.-). Catalysed by acrylyl-CoA reductase (NADPH): yhfP (LMR479A_0792).
* Catechol <=> 2-Hydroxymuconate semialdehyde. Catechol + Oxygen <=> 2-Hydroxymuconate semialdehyde (R00816, EC 1.13.11.2). Catalysed by catechol 2,3-dioxygenase: catE (LMR479A_0662).
* 2-Hydroxymuconate <=> gamma-Oxalocrotonate (R03966, EC 5.3.2.6). Catalysed by 4-oxalocrotonate tautomerase: ywhB (LMR479A_2692).
* Acetaldehyde <=> Acetyl-CoA. Acetaldehyde + CoA + NAD+ <=> Acetyl-CoA + NADH + H+ (R00228, EC 1.2.1.10). Catalysed by acetaldehyde dehydrogenase (acetylating): LMR479A_1200; acetaldehyde dehydrogenase / alcohol dehydrogenase: ADH (LMR479A_1731).
* 4-Methylcatechol <=> 2-Hydroxy-5-methyl-cis,cis-muconic semialdehyde. 4-Methylcatechol + Oxygen <=> 2-Hydroxy-5-methyl-cis,cis-muconic semialdehyde (R05295, EC 1.13.11.2). Catalysed by catechol 2,3-dioxygenase: catE.
* 2-Hydroxy-5-methyl-cis,cis-muconate <=> 2-Oxo-5-methyl-cis-muconate (R05389, EC 5.3.2.6). Catalysed by 4-oxalocrotonate tautomerase: ywhB.
* Propanal <=> Propanoyl-CoA. Propanal + NAD+ + CoA <=> Propanoyl-CoA + NADH + H+ (R09097, EC 1.2.1.87). Catalysed by propionaldehyde dehydrogenase: eutE (LMR479A_1186).
* 2-Oxoglutarate <=> L-Glutamate. L-Glutamate + NADP+ + H2O <=> 2-Oxoglutarate + Ammonia + NADPH + H+ (R00248, EC 1.4.1.13, 1.4.1.4). Catalysed by glutamate dehydrogenase (NADP+): gdhA (LMR479A_0572); glutamate synthase (NADPH) large chain: gltA (LMR479A_1838); glutamate synthase (NADPH) small chain: gltB (LMR479A_1837).
* 5'-Methylthioadenosine <=> 5-Methylthio-D-ribose. 5'-Methylthioadenosine + H2O <=> Adenine + 5-Methylthio-D-ribose (R01401, EC 3.2.2.9). Catalysed by adenosylhomocysteine nucleosidase: mtnN.
* 15-cis-Phytoene <=> all-trans-Phytofluene. 15-cis-Phytoene + Acceptor <=> all-trans-Phytofluene + Reduced acceptor (R09692, EC 1.3.99.28, 1.3.99.29, 1.3.99.31). Catalysed by phytoene desaturase: LMR479A_1026.
* all-trans-Phytofluene <=> all-trans-zeta-Carotene. all-trans-Phytofluene + Acceptor <=> all-trans-zeta-Carotene + Reduced acceptor (R04787, EC 1.3.99.28, 1.3.99.29, 1.3.99.31). Catalysed by phytoene desaturase: LMR479A_1026.
* all-trans-zeta-Carotene <=> all-trans-Neurosporene. all-trans-zeta-Carotene + Reduced acceptor + Oxygen <=> all-trans-Neurosporene + 2 H2O + Acceptor (R04798, EC 1.3.99.26, 1.3.99.28, 1.3.99.31). Catalysed by phytoene desaturase: LMR479A_1026.
* all-trans-Neurosporene <=> Lycopene. all-trans-Neurosporene + Reduced acceptor + Oxygen <=> Lycopene + Acceptor + 2 H2O (R04800, EC 1.3.99.26, 1.3.99.31). Catalysed by phytoene desaturase: LMR479A_1026.
* CTP + D-Ribitol 5-phosphate <=> CDP-ribitol. CTP + D-Ribitol 5-phosphate <=> Diphosphate + CDP-ribitol (R02921, EC 2.7.7.40). Catalysed by D-ribitol-5-phosphate cytidylyltransferase: ispD (LMR479A_1114).
* 5-Oxopentanoate <=> Glutarate. 5-Oxopentanoate + NAD+ + H2O <=> Glutarate + NADH + H+ (R02401, EC 1.2.1.20). Catalysed by succinate-semialdehyde dehydrogenase / glutarate-semialdehyde dehydrogenase: gabD.
* D-Glycerate <=> 2-Phospho-D-glycerate. D-Glycerate + ATP <=> 2-Phospho-D-glycerate + ADP (R08572, EC 2.7.1.165). Catalysed by glycerate 2-kinase: glxK (LMR479A_2873), glxK (LMR479A_2970).
* Uridine <=> alpha-D-Ribose 1-phosphate. Uridine + Orthophosphate <=> Uracil + alpha-D-Ribose 1-phosphate (R01876, EC 2.4.2.2). Catalysed by pyrimidine-nucleoside phosphorylase: pdp (LMR479A_2103).
* D-Ribulose 1-phosphate <=> Glycerone phosphate. D-Ribulose 1-phosphate <=> Glycerone phosphate + Glycolaldehyde (R12696, EC 4.1.2.17). Catalysed by L-fuculose-phosphate aldolase: LMR479A_2205.
* 5-Amino-6-(5'-phospho-D-ribitylamino)uracil <=> 5-Amino-6-(1-D-ribitylamino)uracil. 5-Amino-6-(5'-phospho-D-ribitylamino)uracil + H2O <=> 5-Amino-6-(1-D-ribitylamino)uracil + Orthophosphate (R07280, EC 3.1.3.104). Catalysed by 5-amino-6-(5-phospho-D-ribitylamino)uracil phosphatase: yitU (LMR479A_2377).
* Riboflavin <=> FMN. ATP + Riboflavin <=> ADP + FMN (R00549, EC 2.7.1.26). Catalysed by riboflavin kinase / FMN adenylyltransferase: ribC (LMR479A_1414).
* FMN <=> FAD. ATP + FMN <=> Diphosphate + FAD (R00161, EC 2.7.7.2). Catalysed by riboflavin kinase / FMN adenylyltransferase: ribC.
* Adenylyl-[sulfur-carrier protein] <=> Thiocarboxy-[sulfur-carrier protein]. [Enzyme]-S-sulfanylcysteine + Adenylyl-[sulfur-carrier protein] + Reduced acceptor <=> AMP + Thiocarboxy-[sulfur-carrier protein] + [Enzyme]-cysteine + Acceptor (R07461, EC 2.8.1.4). Catalysed by tRNA uracil 4-sulfurtransferase: thiI (LMR479A_1686).
* 4-Amino-5-hydroxymethyl-2-methylpyrimidine diphosphate + 2-(2-Carboxy-4-methylthiazol-5-yl)ethyl phosphate <=> Thiamin monophosphate. 4-Amino-5-hydroxymethyl-2-methylpyrimidine diphosphate + 2-(2-Carboxy-4-methylthiazol-5-yl)ethyl phosphate <=> Thiamin monophosphate + Diphosphate + CO2 (R10712, EC 2.5.1.3). Catalysed by thiamine-phosphate pyrophosphorylase: thiE.
* 2-Methoxy-6-all-trans-polyprenyl-1,4-benzoquinol <=> 5-Methoxy-2-methyl-3-(all-trans-polyprenyl)benzene-1,4-diol. S-Adenosyl-L-methionine + 2-Methoxy-6-all-trans-polyprenyl-1,4-benzoquinol <=> S-Adenosyl-L-homocysteine + 5-Methoxy-2-methyl-3-(all-trans-polyprenyl)benzene-1,4-diol (R09737, EC 2.1.1.201). Catalysed by demethylmenaquinone methyltransferase / 2-methoxy-6-polyprenyl-1,4-benzoquinol methylase: menH.
* Xylitol <=> D-Xylulose. Xylitol + NAD+ <=> D-Xylulose + NADH + H+ (R01896, EC 1.1.1.14). Catalysed by L-iditol 2-dehydrogenase: LMR479A_0513, gutB (LMR479A_2799), LMR479A_2800.
* Oxaloacetate + Propanoyl-CoA <=> 2-Methylcitrate. 2-Methylcitrate + CoA <=> Propanoyl-CoA + Oxaloacetate + H2O (R00931, EC 2.3.3.5). Catalysed by 2-methylcitrate synthase: citZ.
* (Z)-But-2-ene-1,2,3-tricarboxylate <=> (2S,3R)-3-Hydroxybutane-1,2,3-tricarboxylate. (2S,3R)-3-Hydroxybutane-1,2,3-tricarboxylate <=> (Z)-But-2-ene-1,2,3-tricarboxylate + H2O (R04425, EC 4.2.1.99). Catalysed by aconitate hydratase A / 2-methylisocitrate dehydratase: citB.
* L-Leucine <=> 4-Methyl-2-oxopentanoate. L-Leucine + 2-Oxoglutarate <=> 4-Methyl-2-oxopentanoate + L-Glutamate (R01090, EC 2.6.1.42). Catalysed by branched-chain amino acid aminotransferase: ilvE.
* 4-Methyl-2-oxopentanoate + Thiamin diphosphate <=> 3-Methyl-1-hydroxybutyl-ThPP + CO2 (R07601, EC 1.2.4.4). Catalysed by 2-oxoisovalerate dehydrogenase E1 component subunit alpha: bkdAA (LMR479A_1459); 2-oxoisovalerate dehydrogenase E1 component subunit beta: bkdAB (LMR479A_1460).
* 3-Methyl-1-hydroxybutyl-ThPP + Enzyme N6-(lipoyl)lysine <=> [Dihydrolipoyllysine-residue (2-methylpropanoyl)transferase] S-(3-methylbutanoyl)dihydrolipoyllysine + Thiamin diphosphate (R07602, EC 1.2.4.4). Catalysed by 2-oxoisovalerate dehydrogenase E1 component subunit alpha: bkdAA; 2-oxoisovalerate dehydrogenase E1 component subunit beta: bkdAB.
* [Dihydrolipoyllysine-residue (2-methylpropanoyl)transferase] S-(3-methylbutanoyl)dihydrolipoyllysine <=> 3-Methylbutanoyl-CoA + Enzyme N6-(dihydrolipoyl)lysine. 3-Methylbutanoyl-CoA + Enzyme N6-(dihydrolipoyl)lysine <=> CoA + [Dihydrolipoyllysine-residue (2-methylpropanoyl)transferase] S-(3-methylbutanoyl)dihydrolipoyllysine (R04097, EC 2.3.1.168). Catalysed by 2-oxoisovalerate dehydrogenase E2 component (dihydrolipoyl transacylase): bkdB (LMR479A_1461).
* Oxaloacetate <=> L-Aspartate. L-Aspartate + 2-Oxoglutarate <=> Oxaloacetate + L-Glutamate (R00355, EC 2.6.1.1). Catalysed by aspartate aminotransferase: aspB.
* Anthraniloyl-CoA <=> 2-Methylquinolin-4-ol. Anthraniloyl-CoA + 2 Malonyl-CoA <=> 2-Methylquinolin-4-ol + 3 CO2 + 3 CoA (R12049, EC 2.3.1.-). Catalysed by acyl carrier protein: acpA (LMR479A_1916).
* Indoleglycerol phosphate <=> Indole. Indoleglycerol phosphate <=> Indole + D-Glyceraldehyde 3-phosphate (R02340, EC 4.2.1.20). Catalysed by tryptophan synthase alpha chain: trpA; tryptophan synthase beta chain: trpB.
* Acetate <=> Acetyl-CoA. ATP + Acetate + CoA <=> AMP + Diphosphate + Acetyl-CoA (R00235, EC 6.2.1.1). Catalysed by acetyl-CoA synthetase: ytcI (LMR479A_2857).
* 5,10-Methylenetetrahydrofolate <=> 5-Methyltetrahydrofolate. 5-Methyltetrahydrofolate + NAD+ <=> 5,10-Methylenetetrahydrofolate + NADH + H+ (R07168, EC 1.5.1.54). Catalysed by methionine synthase / methylenetetrahydrofolate reductase (NADH): samT.
* 2-Oxo-3-hydroxy-4-phosphobutanoate <=> O-Phospho-4-hydroxy-L-threonine. O-Phospho-4-hydroxy-L-threonine + 2-Oxoglutarate <=> 2-Oxo-3-hydroxy-4-phosphobutanoate + L-Glutamate (R05085, EC 2.6.1.52). Catalysed by phosphoserine aminotransferase: serC.
* 2-Dehydro-3-deoxy-6-phospho-D-gluconate <=> D-Glyceraldehyde 3-phosphate + Pyruvate (R05605, EC 4.1.2.14). Catalysed by 2-dehydro-3-deoxyphosphogluconate aldolase / (4S)-4-hydroxy-2-oxoglutarate aldolase: LMR479A_2079.
* IMP <=> Inosine. IMP + H2O <=> Inosine + Orthophosphate (R01126, EC 3.1.3.5). Catalysed by 5'-nucleotidase: LMR479A_0138.
* AMP <=> Adenosine. AMP + H2O <=> Adenosine + Orthophosphate (R00183, EC 3.1.3.5). Catalysed by 5'-nucleotidase: LMR479A_0138.
* Inosine <=> Hypoxanthine. Inosine + Orthophosphate <=> Hypoxanthine + alpha-D-Ribose 1-phosphate (R01863, EC 2.4.2.1). Catalysed by purine-nucleoside phosphorylase: pupG; purine-nucleoside phosphorylase: deoD.
* Thiamin monophosphate <=> Thiamine. Thiamin monophosphate + H2O <=> Thiamine + Orthophosphate (R02135, EC 3.1.3.100). Catalysed by ribosome biogenesis GTPase / thiamine phosphate phosphatase: rsgA (LMR479A_1418), cpgA (LMR479A_1929).
* Thiamine <=> Thiamin diphosphate. ATP + Thiamine <=> AMP + Thiamin diphosphate (R00619, EC 2.7.6.2). Catalysed by thiamine pyrophosphokinase: thiN (LMR479A_1927).
* 3-Ureidopropionate <=> beta-Alanine. 3-Ureidopropionate + H2O <=> beta-Alanine + CO2 + Ammonia (R00905, EC 3.5.1.6). Catalysed by beta-ureidopropionase / N-carbamoyl-L-amino-acid hydrolase: LMR479A_0549.
* (R)-3-Ureidoisobutyrate <=> (R)-3-Amino-2-methylpropanoate. (R)-3-Ureidoisobutyrate + H2O <=> (R)-3-Amino-2-methylpropanoate + CO2 + Ammonia (R04666, EC 3.5.1.6). Catalysed by beta-ureidopropionase / N-carbamoyl-L-amino-acid hydrolase: LMR479A_0549.
* L-Threonine <=> 2-Oxobutanoate. L-Threonine <=> 2-Oxobutanoate + Ammonia (R00996, EC 4.3.1.19). Catalysed by threonine dehydratase: ilvA (LMR479A_2101).
* Ammonia <=> L-Glutamine. ATP + L-Glutamate + Ammonia <=> ADP + Orthophosphate + L-Glutamine (R00253, EC 6.3.1.2). Catalysed by glutamine synthetase: glnA (LMR479A_1383).
* 3-Oxopropanoate <=> Acetyl-CoA. 3-Oxopropanoate + CoA + NAD+ <=> Acetyl-CoA + CO2 + NADH + H+ (R00705, EC 1.2.1.18, 1.2.1.27). Catalysed by malonate-semialdehyde dehydrogenase (acetylating) / methylmalonate-semialdehyde dehydrogenase: mmsA (LMR479A_0394).
* 3-Oxopropanoate <=> Acetyl-CoA. 3-Oxopropanoate + CoA + NADP+ <=> Acetyl-CoA + CO2 + NADPH + H+ (R00706, EC 1.2.1.18). Catalysed by malonate-semialdehyde dehydrogenase (acetylating) / methylmalonate-semialdehyde dehydrogenase: mmsA.
* O-Phospho-L-homoserine <=> L-Threonine. O-Phospho-L-homoserine + H2O <=> L-Threonine + Orthophosphate (R01466, EC 4.2.3.1). Catalysed by threonine synthase: thrC (LMR479A_2674).
* Reduced FMN <=> FMN. Reduced FMN + NAD+ <=> FMN + NADH + H+ (R05705, EC 1.5.1.39). Catalysed by FMN reductase [NAD(P)H]: nfrA (LMR479A_2222).
* Ascorbate <=> L-Ascorbate 6-phosphate. Protein N(pi)-phospho-L-histidine + Ascorbate <=> Protein histidine + L-Ascorbate 6-phosphate (R07671, EC 2.7.1.194). Catalysed by ascorbate PTS system EIIA or EIIAB component: LMR479A_2083, LMR479A_2786; ascorbate PTS system EIIB component: LMR479A_2082, LMR479A_2785; ascorbate PTS system EIIC component: ulaA (LMR479A_2081), ulaA (LMR479A_2784).
* L-Serine <=> Pyruvate. L-Serine <=> Pyruvate + Ammonia (R00220, EC 4.3.1.17, 4.3.1.19). Catalysed by L-serine dehydratase: sdaAA (LMR479A_1922), sdaAB (LMR479A_1923); threonine dehydratase: ilvA.
* L-Glutamate + L-Cysteine <=> gamma-L-Glutamyl-L-cysteine. ATP + L-Glutamate + L-Cysteine <=> ADP + Orthophosphate + gamma-L-Glutamyl-L-cysteine (R00894, EC 6.3.2.2). Catalysed by glutamate---cysteine ligase / glutathione synthase: gshAB (LMR479A_2909).
* Decaprenol phosphate + UDP-N-acetyl-D-glucosamine <=> GlcNAc-pyrophosphoryldecaprenol. UDP-N-acetyl-D-glucosamine + Decaprenol phosphate <=> UMP + GlcNAc-pyrophosphoryldecaprenol (R12075, EC 2.7.8.35). Catalysed by UDP-GlcNAc:undecaprenyl-phosphate/decaprenyl-phosphate GlcNAc-1-phosphate transferase: tagO (LMR479A_0983), tagO (LMR479A_2645).
* 1D-myo-Inositol 3-phosphate <=> myo-Inositol. 1D-myo-Inositol 3-phosphate + H2O <=> myo-Inositol + Orthophosphate (R01187, EC 3.1.3.25). Catalysed by myo-inositol-1(or 4)-monophosphatase: suhB (LMR479A_1094).
* 1-Acyl-sn-glycerol 3-phosphate <=> Phosphatidate. Phosphatidate + CoA <=> 1-Acyl-sn-glycerol 3-phosphate + Acyl-CoA (R02241, EC 2.3.1.51). Catalysed by 1-acyl-sn-glycerol-3-phosphate acyltransferase: plsC (LMR479A_1744).
* (S)-1-Pyrroline-5-carboxylate <=> L-Proline. L-Proline + NAD+ <=> (S)-1-Pyrroline-5-carboxylate + NADH + H+ (R01248, EC 1.5.1.2). Catalysed by pyrroline-5-carboxylate reductase: proC, LMR479A_1475.
* N-Acetylmuramic acid 6-phosphate <=> N-Acetylmuramate. N-Acetylmuramic acid 6-phosphate + H2O <=> N-Acetylmuramate + Orthophosphate (R11785, EC 3.1.3.105). Catalysed by N-acetyl-D-muramate 6-phosphate phosphatase: LMR479A_2867.
* Phosphatidate <=> CDP-diacylglycerol. CTP + Phosphatidate <=> Diphosphate + CDP-diacylglycerol (R01799, EC 2.7.7.41). Catalysed by phosphatidate cytidylyltransferase: cdsA (LMR479A_1401).
* Dihydrolipoylprotein <=> Enzyme N6-(dihydrolipoyl)lysine. Dihydrolipoylprotein + Lipoyl-carrier protein E2 <=> Glycine cleavage system H + Enzyme N6-(dihydrolipoyl)lysine (R12432, EC 2.3.1.204). Catalysed by lipoyl-[GcvH]:protein N-lipoyltransferase: lipL (LMR479A_2694).
* L-Arogenate <=> L-Phenylalanine. L-Arogenate <=> L-Phenylalanine + H2O + CO2 (R00691, EC 4.2.1.51). Catalysed by prephenate dehydratase: pheA.
* gamma-L-Glutamyl-L-cysteine <=> Glutathione. ATP + gamma-L-Glutamyl-L-cysteine + Glycine <=> ADP + Orthophosphate + Glutathione (R00497, EC 6.3.2.3). Catalysed by glutamate---cysteine ligase / glutathione synthase: gshAB.
* D-Glucose 1-phosphate <=> D-Glucose 6-phosphate (R08639, EC 5.4.2.2). Catalysed by phosphoglucomutase: pgcA.
* UDP-N-acetyl-alpha-D-glucosamine <=> UDP-N-acetyl-D-mannosamine (R00420, EC 5.1.3.14). Catalysed by UDP-N-acetylglucosamine 2-epimerase (non-hydrolysing): mnaA (LMR479A_2665).
* D-Ribose 5-phosphate <=> 5-Phospho-alpha-D-ribose 1-diphosphate. ATP + D-Ribose 5-phosphate <=> AMP + 5-Phospho-alpha-D-ribose 1-diphosphate (R01049, EC 2.7.6.1). Catalysed by ribose-phosphate pyrophosphokinase: prs (LMR479A_0208), prs (LMR479A_0516).
* D-Ribose 5-phosphate + D-Glyceraldehyde 3-phosphate + L-Glutamine <=> Pyridoxal phosphate. D-Ribose 5-phosphate + D-Glyceraldehyde 3-phosphate + L-Glutamine <=> Pyridoxal phosphate + L-Glutamate + 3 H2O + Orthophosphate (R10089, EC 4.3.3.6). Catalysed by pyridoxal 5'-phosphate synthase pdxS subunit: pdxS (LMR479A_2212); pyridoxal 5'-phosphate synthase pdxT subunit: pdxT (LMR479A_2213).
* 2-Oxoadipate <=> Glutaryl-CoA. 2-Oxoadipate + CoA + NAD+ <=> Glutaryl-CoA + CO2 + NADH + H+ (R01933, EC 1.2.1.-). Catalysed by dihydrolipoyl dehydrogenase: pdhD, lpdV.
* Malonyl-[acyl-carrier protein] + Hexadecanoyl-[acp] <=> 3-Oxostearoyl-[acp]. Hexadecanoyl-[acp] + Malonyl-[acyl-carrier protein] <=> 3-Oxostearoyl-[acp] + Acyl-carrier protein + CO2 (R07762, EC 2.3.1.179). Catalysed by 3-oxoacyl-[acyl-carrier-protein] synthase II: fabF.
* 3-Oxostearoyl-[acp] <=> (3R)-3-Hydroxyoctadecanoyl-[acyl-carrier protein]. 3-Oxostearoyl-[acp] + NADPH + H+ <=> (3R)-3-Hydroxyoctadecanoyl-[acyl-carrier protein] + NADP+ (R07763, EC 1.1.1.100). Catalysed by 3-oxoacyl-[acyl-carrier protein] reductase: ymfI, fabG, LMR479A_2953.
* (3R)-3-Hydroxyoctadecanoyl-[acyl-carrier protein] <=> (2E)-Octadecenoyl-[acp]. (3R)-3-Hydroxyoctadecanoyl-[acyl-carrier protein] <=> (2E)-Octadecenoyl-[acp] + H2O (R07764, EC 2.3.1.-, 4.2.1.-). Catalysed by 3-hydroxyacyl-[acyl-carrier-protein] dehydratase: fabZ.
* (2E)-Octadecenoyl-[acp] <=> Octadecanoyl-[acyl-carrier protein]. (2E)-Octadecenoyl-[acp] + NADH + H+ <=> Octadecanoyl-[acyl-carrier protein] + NAD+ (R07765, EC 1.3.1.9). Catalysed by enoyl-[acyl-carrier protein] reductase I: fabI; enoyl-[acyl-carrier protein] reductase II: LMR479A_0832.
* Octanoic acid <=> [Lipoyl-carrier protein E2]-N6-octanoyl-L-lysine. ATP + Octanoic acid + Lipoyl-carrier protein E2 <=> [Lipoyl-carrier protein E2]-N6-octanoyl-L-lysine + AMP + Diphosphate (R12429, EC 6.3.1.20). Catalysed by lipoate---protein ligase: lplJ (LMR479A_0783), lplJ (LMR479A_0953).
* CoA <=> Acyl-carrier protein. CoA + Apo-[acyl-carrier protein] <=> Adenosine 3',5'-bisphosphate + Acyl-carrier protein (R01625, EC 2.7.8.7). Catalysed by holo-[acyl-carrier protein] synthase: acpS (LMR479A_0906).
* Propanoyl-CoA <=> Propanoyl phosphate. Propanoyl-CoA + Orthophosphate <=> Propanoyl phosphate + CoA (R00921, EC 2.3.1.222, 2.3.1.8). Catalysed by phosphate acetyltransferase: pta; phosphate propanoyltransferase: LMR479A_1181.
* Propanoyl-CoA <=> Enzyme N6-(S-propyldihydrolipoyl)lysine. Propanoyl-CoA + Enzyme N6-(dihydrolipoyl)lysine <=> CoA + Enzyme N6-(S-propyldihydrolipoyl)lysine (R10998, EC 2.3.1.168). Catalysed by 2-oxoisovalerate dehydrogenase E2 component (dihydrolipoyl transacylase): bkdB.
* L-Glutamate <=> L-Glutamine. L-Glutamine + H2O <=> L-Glutamate + Ammonia (R00256, EC 3.5.1.2, 6.3.5.5). Catalysed by carbamoyl-phosphate synthase large subunit: pyrAB; carbamoyl-phosphate synthase small subunit: pyrAA; phosphoribosylformylglycinamidine synthase subunit PurQ / glutaminase: purQ.
* 2-Oxoglutaramate <=> 2-Oxoglutarate. 2-Oxoglutaramate + H2O <=> 2-Oxoglutarate + Ammonia (R00269, EC 3.5.1.3). Catalysed by omega-amidase: mtnU (LMR479A_0301).
* L-Glutamate <=> D-Glutamate (R00260, EC 5.1.1.3). Catalysed by glutamate racemase: racE (LMR479A_1258).
* 2-Oxoglutarate <=> L-Glutamate. 2 L-Glutamate + NADP+ <=> L-Glutamine + 2-Oxoglutarate + NADPH + H+ (R00114, EC 1.4.1.13). Catalysed by glutamate synthase (NADPH) large chain: gltA; glutamate synthase (NADPH) small chain: gltB.
* (4R)-4-Hydroxy-2-oxoglutarate <=> L-erythro-4-Hydroxyglutamate. L-erythro-4-Hydroxyglutamate + 2-Oxoglutarate <=> (4R)-4-Hydroxy-2-oxoglutarate + L-Glutamate (R05052, EC 2.6.1.1). Catalysed by aspartate aminotransferase: aspB.
* (4R)-4-Hydroxy-2-oxoglutarate <=> L-erythro-4-Hydroxyglutamate. D-Aspartate + (4R)-4-Hydroxy-2-oxoglutarate <=> Oxaloacetate + L-erythro-4-Hydroxyglutamate (R05053, EC 2.6.1.21). Catalysed by D-alanine transaminase: dat (LMR479A_1716).
* Pyridoxine <=> Pyridoxine phosphate. ATP + Pyridoxine <=> ADP + Pyridoxine phosphate (R01909, EC 2.7.1.35). Catalysed by pyridoxine kinase: pdxK (LMR479A_0680).
* Ammonia <=> Carbamoyl phosphate. ATP + Ammonia + HCO3- <=> ADP + Carbamoyl phosphate + H2O (R00150, EC 2.7.2.2). Catalysed by carbamate kinase: arcC (LMR479A_0046).
* Acetate <=> Acetyl adenylate. ATP + Acetate <=> Diphosphate + Acetyl adenylate (R00316, EC 6.2.1.1). Catalysed by acetyl-CoA synthetase: ytcI.
* Acetyl adenylate <=> Acetyl-CoA. Acetyl adenylate + CoA <=> AMP + Acetyl-CoA (R00236, EC 6.2.1.1). Catalysed by acetyl-CoA synthetase: ytcI.
* (S)-Lactate <=> Lactoyl-CoA. Lactoyl-CoA + Propanoate <=> (S)-Lactate + Propanoyl-CoA (R01449, EC 2.8.3.1). Catalysed by propionate CoA-transferase: LMR479A_2284.
* Pyruvate <=> Acetyl phosphate. Pyruvate + Orthophosphate + Oxygen <=> Acetyl phosphate + Hydrogen peroxide + CO2 (R00207, EC 1.2.3.3). Catalysed by pyruvate oxidase: ydaP (LMR479A_0740).
* Acetyl phosphate <=> Acetate. Acetyl phosphate + H2O <=> Acetate + Orthophosphate (R00317, EC 3.6.1.7). Catalysed by acylphosphatase: acyP (LMR479A_1469).
* Pyruvate <=> Acetyl-CoA. Acetyl-CoA + Formate <=> CoA + Pyruvate (R00212, EC 2.3.1.54). Catalysed by formate C-acetyltransferase: pflB (LMR479A_1494), pfl (LMR479A_2026).
* Pyruvate <=> (S)-Lactate. (S)-Lactate + NAD+ <=> Pyruvate + NADH + H+ (R00703, EC 1.1.1.27). Catalysed by L-lactate dehydrogenase: ldh (LMR479A_0219), ldh (LMR479A_1627), LMR479A_1766.
* Pyruvate <=> L-Cysteine. L-Cysteine + H2O <=> Hydrogen sulfide + Pyruvate + Ammonia (R00782, EC 4.4.1.13). Catalysed by cysteine-S-conjugate beta-lyase: metC; cysteine-S-conjugate beta-lyase: LMR479A_2494.
* L-Cystine <=> Thiocysteine. L-Cystine + H2O <=> Pyruvate + Ammonia + Thiocysteine (R02408, EC 4.4.1.13). Catalysed by cysteine-S-conjugate beta-lyase: metC; cysteine-S-conjugate beta-lyase: LMR479A_2494.
* L-Cysteate <=> 3-Sulfopyruvate. L-Cysteate + 2-Oxoglutarate <=> 3-Sulfopyruvate + L-Glutamate (R02433, EC 2.6.1.1). Catalysed by aspartate aminotransferase: aspB.
* Pyruvate <=> D-Alanine. D-Alanine + 2-Oxoglutarate <=> Pyruvate + D-Glutamate (R01148, EC 2.6.1.21). Catalysed by D-alanine transaminase: dat.
* D-Alanine <=> D-Alanyl-D-alanine. ATP + 2 D-Alanine <=> ADP + Orthophosphate + D-Alanyl-D-alanine (R01150, EC 6.3.2.4). Catalysed by D-alanine-D-alanine ligase: ddl (LMR479A_0874).
* D-Alanine <=> O-D-Alanyl-poly(ribitol phosphate). ATP + D-Alanine + Poly(ribitol phosphate) <=> AMP + Diphosphate + O-D-Alanyl-poly(ribitol phosphate) (R02718, EC 6.1.1.13). Catalysed by D-alanine--poly(phosphoribitol) ligase subunit 1: dltA (LMR479A_0999); D-alanine--poly(phosphoribitol) ligase subunit 2: dltC (LMR479A_0997).
* Pyruvate <=> D-Alanine. D-Amino acid + Pyruvate <=> 2-Oxo acid + D-Alanine (R01344, EC 2.6.1.21). Catalysed by D-alanine transaminase: dat.
* 3-Sulfinylpyruvate <=> 3-Sulfino-L-alanine. 3-Sulfino-L-alanine + 2-Oxoglutarate <=> 3-Sulfinylpyruvate + L-Glutamate (R02619, EC 2.6.1.1). Catalysed by aspartate aminotransferase: aspB.
* L-Cysteine + [Enzyme]-cysteine <=> [Enzyme]-S-sulfanylcysteine. [Enzyme]-cysteine + L-Cysteine <=> [Enzyme]-S-sulfanylcysteine + L-Alanine (R07460, EC 2.8.1.7). Catalysed by cysteine desulfurase: iscSA (LMR479A_1606), iscSB (LMR479A_1687), nifS (LMR479A_2132).
* 3-Sulfino-L-alanine <=> Hypotaurine. 3-Sulfino-L-alanine <=> Hypotaurine + CO2 (R02466, EC 4.1.1.15). Catalysed by glutamate decarboxylase: gadA, gadB, LMR479A_2558.
* Taurine <=> L-Cysteate. L-Cysteate <=> Taurine + CO2 (R01682, EC 4.1.1.15). Catalysed by glutamate decarboxylase: gadA, gadB, LMR479A_2558.
* Mercaptopyruvate <=> L-Cysteine. L-Cysteine + 2-Oxoglutarate <=> Mercaptopyruvate + Glutamate (R00896, EC 2.6.1.1). Catalysed by aspartate aminotransferase: aspB.
* Methylglyoxal <=> Hydroxyacetone. Methylglyoxal + NADPH + H+ <=> Hydroxyacetone + NADP+ (R02528, EC 1.1.1.-). Catalysed by NADP-dependent alcohol dehydrogenase: yugJ (LMR479A_0566).
* Phosphoenolpyruvate <=> Pyruvate. Nucleoside triphosphate + Pyruvate <=> NDP + Phosphoenolpyruvate (R02320, EC 2.7.1.40). Catalysed by pyruvate kinase: pyk.
* Oxaloacetate <=> L-Aspartate. L-Aspartate + H2O + Oxygen <=> Oxaloacetate + Ammonia + Hydrogen peroxide (R00357, EC 1.4.3.16). Catalysed by L-aspartate oxidase: nadB.
* L-Threonine <=> L-Threonine O-3-phosphate. L-Threonine + ATP <=> L-Threonine O-3-phosphate + ADP (R06531, EC 2.7.1.177). Catalysed by L-threonine kinase: LMR479A_1191.
* L-Threonine O-3-phosphate <=> D-1-Aminopropan-2-ol O-phosphate. L-Threonine O-3-phosphate <=> D-1-Aminopropan-2-ol O-phosphate + CO2 (R06530, EC 4.1.1.81). Catalysed by threonine-phosphate decarboxylase: cobD (LMR479A_1190).
* 2-Oxoglutarate <=> Succinyl-CoA. 2-Oxoglutarate + CoA + NAD+ <=> Succinyl-CoA + CO2 + NADH + H+ (R08549, EC 1.2.1.105). Catalysed by dihydrolipoyl dehydrogenase: pdhD, lpdV.
* D-Glutamate <=> D-Glutamine. D-Glutamine + H2O <=> D-Glutamate + Ammonia (R01579, EC 3.5.1.2). Catalysed by phosphoribosylformylglycinamidine synthase subunit PurQ / glutaminase: purQ.
* 2-Hydroxy-6-oxoocta-2,4,7-trienoate <=> 3-Vinylcatechol. 3-Vinylcatechol + Oxygen <=> 2-Hydroxy-6-oxoocta-2,4,7-trienoate (R05404, EC 1.13.11.2). Catalysed by catechol 2,3-dioxygenase: catE.
* (S)-Methylmalonate semialdehyde <=> Propanoyl-CoA. (S)-Methylmalonate semialdehyde + CoA + NAD+ <=> Propanoyl-CoA + CO2 + NADH + H+ (R00935, EC 1.2.1.27). Catalysed by malonate-semialdehyde dehydrogenase (acetylating) / methylmalonate-semialdehyde dehydrogenase: mmsA.
* 2-Methylpropanoyl-CoA <=> [Dihydrolipoyllysine-residue (2-methylpropanoyl)transferase] S-(2-methylpropanoyl)dihydrolipoyllysine. 2-Methylpropanoyl-CoA + Enzyme N6-(dihydrolipoyl)lysine <=> CoA + [Dihydrolipoyllysine-residue (2-methylpropanoyl)transferase] S-(2-methylpropanoyl)dihydrolipoyllysine (R02662, EC 2.3.1.168). Catalysed by 2-oxoisovalerate dehydrogenase E2 component (dihydrolipoyl transacylase): bkdB.
* D-Phenylalanine <=> Phenylpyruvate. D-Phenylalanine + 2-Oxoglutarate <=> Phenylpyruvate + D-Glutamate (R01582, EC 2.6.1.21). Catalysed by D-alanine transaminase: dat.
* 2-Phenylacetamide <=> Phenylacetic acid. 2-Phenylacetamide + H2O <=> Phenylacetic acid + Ammonia (R02540, EC 3.5.1.4). Catalysed by amidase: LMR479A_0867, LMR479A_2739.
* Mandelonitrile <=> Prunasin. Prunasin + H2O <=> Mandelonitrile + D-Glucose (R02558, EC 3.2.1.21). Catalysed by beta-glucosidase: bglX (LMR479A_1833), LMR479A_2918; beta-glucosidase: gmuD (LMR479A_0382).
* Prunasin <=> Amygdalin. Prunasin + D-Glucose <=> Amygdalin + H2O (R02985, EC 3.2.1.21). Catalysed by beta-glucosidase: bglX, LMR479A_2918; beta-glucosidase: gmuD.
* Quercetin <=> Isoquercitrin. Isoquercitrin + H2O <=> Quercetin + beta-D-Glucose (R13065, EC 3.2.1.21). Catalysed by beta-glucosidase: bglX, LMR479A_2918; beta-glucosidase: gmuD.
* Glycerone phosphate <=> Methylglyoxal. Glycerone phosphate <=> Methylglyoxal + Orthophosphate (R01016, EC 4.2.3.3). Catalysed by methylglyoxal synthase: mgsA (LMR479A_2015).
* Glycerone phosphate <=> 2-Deoxy-5-keto-D-gluconic acid 6-phosphate. 2-Deoxy-5-keto-D-gluconic acid 6-phosphate <=> 3-Oxopropanoate + Glycerone phosphate (R05378, EC 4.1.2.29). Catalysed by 6-phospho-5-dehydro-2-deoxy-D-gluconate aldolase: iolJ (LMR479A_2684).
* 2-Deoxy-5-keto-D-gluconic acid 6-phosphate <=> 2-Deoxy-5-keto-D-gluconic acid. 2-Deoxy-5-keto-D-gluconic acid + ATP <=> 2-Deoxy-5-keto-D-gluconic acid 6-phosphate + ADP (R05661, EC 2.7.1.92). Catalysed by 5-dehydro-2-deoxygluconokinase: iolC (LMR479A_0396).
* D-Ribulose 5-phosphate <=> D-Ribitol 5-phosphate. D-Ribitol 5-phosphate + NADP+ <=> D-Ribulose 5-phosphate + NADPH + H+ (R01525, EC 1.1.1.405). Catalysed by ribitol-5-phosphate 2-dehydrogenase (NADP+): tarJ (LMR479A_1115).
* GTP <=> Guanosine 3'-diphosphate 5'-triphosphate. ATP + GTP <=> AMP + Guanosine 3'-diphosphate 5'-triphosphate (R00429, EC 2.7.6.5). Catalysed by GTP diphosphokinase / guanosine-3',5'-bis(diphosphate) 3'-diphosphatase: relA (LMR479A_1616); GTP pyrophosphokinase: relQ (LMR479A_0820), relP (LMR479A_0991).
* Guanosine 3',5'-bis(diphosphate) <=> GDP. Guanosine 3',5'-bis(diphosphate) + H2O <=> GDP + Diphosphate (R00336, EC 3.1.7.2). Catalysed by GTP diphosphokinase / guanosine-3',5'-bis(diphosphate) 3'-diphosphatase: relA.
* GDP <=> GTP. GTP + Pyruvate <=> GDP + Phosphoenolpyruvate (R00430, EC 2.7.1.40). Catalysed by pyruvate kinase: pyk.
* Guanine <=> GMP. GMP + Diphosphate <=> Guanine + 5-Phospho-alpha-D-ribose 1-diphosphate (R01229, EC 2.4.2.22, 2.4.2.8). Catalysed by xanthine phosphoribosyltransferase: xpt (LMR479A_1994); bifunctional protein TilS/HprT: tilS_hprT (LMR479A_0228).
* Xanthine <=> Xanthosine 5'-phosphate. Xanthosine 5'-phosphate + Diphosphate <=> Xanthine + 5-Phospho-alpha-D-ribose 1-diphosphate (R02142, EC 2.4.2.22, 2.4.2.8). Catalysed by xanthine phosphoribosyltransferase: xpt; bifunctional protein TilS/HprT: tilS_hprT.
* Xanthosine 5'-phosphate <=> Xanthosine. Xanthosine 5'-phosphate + H2O <=> Xanthosine + Orthophosphate (R02719, EC 3.1.3.5). Catalysed by 5'-nucleotidase: LMR479A_0138.
* Xanthosine <=> Xanthine. Xanthosine + Orthophosphate <=> Xanthine + alpha-D-Ribose 1-phosphate (R02297, EC 2.4.2.1). Catalysed by purine-nucleoside phosphorylase: pupG; purine-nucleoside phosphorylase: deoD.
* dGTP <=> dGMP. dGTP + H2O <=> dGMP + Diphosphate (R01855, EC 3.6.1.-). Catalysed by XTP/dITP diphosphohydrolase: rdgB (LMR479A_1260).
* dGTP <=> Deoxyguanosine. dGTP + H2O <=> Deoxyguanosine + Triphosphate (R01856, EC 3.1.5.1). Catalysed by dGTPase: LMR479A_2793.
* Deoxyguanosine <=> dGMP. dGMP + H2O <=> Deoxyguanosine + Orthophosphate (R01968, EC 3.1.3.5). Catalysed by 5'-nucleotidase: LMR479A_0138.
